One subsystem of KBase model GCF_000022525.1, a genome-scale metabolic model of Neorickettsia risticii str. Illinois: 9 reactions and 8 genes.
The model file names no subsystems; reactions are grouped by the subsystem or pathway that their identifiers have in BiGG, VMH, KEGG or MetaCyc, so a group may be only a fragment of its pathway.

1. D-Glyceraldehyde-3-phosphate:NAD+ oxidoreductase(phosphorylating), EC 1.2.1.12, 1.2.1.59
   NAD + Phosphate + Glyceraldehyde3-phosphate <=> NADH + H+ + 1,3-Bisphospho-D-glycerate  (cytosol)
   Genes: NRI_RS01800

2. ATP:3-phospho-D-glycerate 1-phosphotransferase, EC 2.7.2.3
   ATP + 3-Phosphoglycerate <=> ADP + 1,3-Bisphospho-D-glycerate  (cytosol)
   Genes: NRI_RS01805

3. D-glyceraldehyde-3-phosphate aldose-ketose-isomerase, EC 5.3.1.1
   Glyceraldehyde3-phosphate <=> Glycerone-phosphate  (cytosol)
   Genes: NRI_RS01055

4. acetyl-CoA:enzyme N6-(dihydrolipoyl)lysine S-acetyltransferase, EC 2.3.1.12
   Acetyl-CoA + Dihydrolipoamide <=> CoA + S-Acetyldihydrolipoamide  (cytosol)
   Genes: NRI_RS03955

5. 2-(alpha-Hydroxyethyl)thiamine diphosphate:lipoamide, EC 1.2.4.1
   Lipoamide + 2-Hydroxyethyl-ThPP <=> TPP + S-Acetyldihydrolipoamide  (cytosol)
   Genes: NRI_RS03120 and NRI_RS03335

6. pyruvate:thiamin diphosphate acetaldehydetransferase (decarboxylating), EC 1.2.4.1, 2.2.1.6, 4.1.1.1
   Pyruvate + TPP + H+ => CO2 + 2-Hydroxyethyl-ThPP  (cytosol)
   Genes: NRI_RS03120 and NRI_RS03335

7. 2-Phospho-D-glycerate 2,3-phosphomutase, EC 5.4.2.1, 5.4.2.11, 5.4.2.12
   2-Phospho-D-glycerate <=> 3-Phosphoglycerate  (cytosol)
   Genes: NRI_RS03715

8. 2-phospho-D-glycerate hydro-lyase (phosphoenolpyruvate-forming), EC 4.2.1.11
   2-Phospho-D-glycerate <=> H2O + Phosphoenolpyruvate  (cytosol)
   Genes: NRI_RS03065

9. alpha-D-Glucose 1-phosphate 1,6-phosphomutase, EC 5.4.2.2, 5.4.2.5
   D-glucose-6-phosphate => Glucose-1-phosphate  (cytosol)

Genes: NRI_RS03120, NRI_RS03335, NRI_RS01800, NRI_RS01055, NRI_RS03955, NRI_RS01805, NRI_RS03715, NRI_RS03065

Subsystem: Glycolysis / Gluconeogenesis